One subsystem of EMBL GEMs Clostridium dakarense FF1, a genome-scale metabolic model of Clostridium dakarense FF1: 7 reactions and 6 genes.
The model file names no subsystems; reactions are grouped by the subsystem or pathway that their identifiers have in BiGG, VMH, KEGG or MetaCyc, so a group may be only a fragment of its pathway.

reaction | equation | compartment | EC | gene rule | PMID
Cystathionine b-lyase | L-Cystathionine + H2O -> L-Homocysteine + Ammonium + Pyruvate | cytosol | 4.4.1.8 | WP_042274606.1 or WP_042276646.1 or WP_042278102.1 | -
Adenosylhomocysteinase | S-Adenosyl-L-homocysteine + H2O <-> Adenosine + L-Homocysteine | cytosol | 3.3.1.1 | - | -
Cytosine 5 methyltransferase | S-Adenosyl-L-methionine + Cytosine <-> S-Adenosyl-L-homocysteine + H+ + 5-Methylcytosine | cytosol | 2.1.1.37 | - | -
S-adenosylhomocysteine nucleosidase | S-Adenosyl-L-homocysteine + H2O -> Adenine + S-Ribosyl-L-homocysteine | cytosol | 3.2.2.9 | WP_042271687.1 | -
S-ribosylhomocysteine cleavage enzyme | S-Ribosyl-L-homocysteine -> 4,5-dihydroxy-2,3-pentanedione + L-Homocysteine | cytosol | 4.4.1.21 | WP_042277330.1 | -
4,5-dihydroxy-2,3-pentanedione cyclization (spontaneous) | 4,5-dihydroxy-2,3-pentanedione -> H2O + 4-hydroxy-5-methyl-3(2H)-furanone | cytosol | - | none (spontaneous) | -
Methionine g lyase | H2O + L-Methionine -> 2-Oxobutanoate + Ammonium + Methanethiol | cytosol | 4.4.1.11 | WP_042277374.1 | -

Subsystem: Methionine Metabolism